A KEGG organism pathway
Organism: Geobacillus sp. GHH01 (Prokaryotes > Bacteria > Bacilli > Geobacillus)
The steps and any description are KEGG's general ones. This genome's genes are matched to them by orthology.

Genes
- fliE (GHH_c11430): flagellar hook-basal body complex protein [K02408]
- fliF (GHH_c11440): flagellar M-ring protein [K02409]
- fliG (GHH_c11450): flagellar motor switch protein FliG [K02410]
- fliH (GHH_c11460): putative flagellar assembly protein [K02411]
- fliI (GHH_c11470): flagellum-specific ATP synthase [K02412; EC 7.4.2.8]
- fliJ (GHH_c11480): flagellar protein required for formation of basal body [K02413]
- fliK (GHH_c11500): putative flagellar hook-length control protein [K02414]
- fliL (GHH_c11540): flagellar basal body-associated protein [K02415]
- fliM (GHH_c11550): flagellar motor switch protein FliM [K02416]
- fliY (GHH_c11560): flagellar motor switch phosphatase [K02417]
- fliZ (GHH_c11580): putative flagellar regulatory protein [K02418]
- fliP (GHH_c11590): flagellar biosynthetic protein [K02419]
- fliQ (GHH_c11600): flagellar biosynthetic protein [K02420]
- fliR (GHH_c11610): flagellar biosynthetic protein [K02421]
- flhA (GHH_c11630): flagellar biosynthesis protein [K02400]
- flhB (GHH_c11620): flagellar biosynthetic protein [K02401]
- flgB (GHH_c11410): flagellar basal-body rod protein [K02387]
- flgC (GHH_c11420): flagellar basal-body rod protein [K02388]
- ylxG (GHH_c11510): putative flagellar hook capping protein [K02389]
- flgE (GHH_c11520): flagellar basal-body rod protein [K02390]
- flhO (GHH_c34230): flagellar hook-basal body protein [K02391]
- flhP (GHH_c34220): flagellar hook-basal body protein [K02392]
- flgK (GHH_c32130): flagellar hook-associated protein I [K02396]
- flgL (GHH_c32120): flagellar hook-associated protein III [K02397]
- hag1 (GHH_c32080): flagellin [K02406]
- hag2 (GHH_c32180): flagellin [K02406]
- fliD (GHH_c31870): flagellar hook-associated protein II [K02407]
- fliS (GHH_c31860): chaperone for the export of flagellin [K02422]
- GHH_c32190: putative flagellar protein [K02422]
- fliT (GHH_c31850): chaperone for the export of FliD [K02423]
- motA (GHH_c26050): motility protein [K02556]
- motB (GHH_c26060): motility protein [K02557]
- flgM (GHH_c32150): anti-sigma-28 factor [K02398]
- sigA (GHH_c25570): RNA polymerase sigma factor [K03086]
- sigL (GHH_c31320): RNA polymerase sigma-54 factor [K03092]
- sigD (GHH_c11710): RNA polymerase sigma factor [K02405]

Name of this pathway: Flagellar assembly - Geobacillus sp. GHH01
KEGG pathway ggh02040
Class: Cellular Processes > Cell motility
